AGORA2 Bifidobacterium breve HPH0326: Drug metabolism
Organism: Bifidobacterium breve HPH0326
3 reactions and 1 gene.

- Chloramphenicol + proton + Nicotinamide adenine dinucleotide phosphate - reduced ⇌ Water + Nicotinamide adenine dinucleotide phosphate + Nitrosochloramphenicol in the cytosol. Chloramphenicol Microbiota nitroreduction, encoded by 1203540.3.1576.peg.
- Clonazepam + 3 proton + 3 Nicotinamide adenine dinucleotide phosphate - reduced ⇌ 7-Aminoclonazepam + 2 Water + 3 Nicotinamide adenine dinucleotide phosphate in the cytosol. Clonazepam Microbiota nitroreduction, encoded by 1203540.3.1576.peg.
- 3 proton + 3 Nicotinamide adenine dinucleotide phosphate - reduced + Nitrazepam, Benzalin, Neozepam ⇌ 7-Amino Nitrozepam + 2 Water + 3 Nicotinamide adenine dinucleotide phosphate in the cytosol. Nitrazepam Microbiota nitroreduction, encoded by 1203540.3.1576.peg.